Halomonas_elongata_ModelV4 (EnuhBlaise/Halomonas-elongata-Genome-Scale-Model): Energy Metabolism
Organism: Halomonas elongata
3 reactions and 2 genes.
The model file names no subsystems; reactions are grouped by the subsystem or pathway that their identifiers have in BiGG, VMH, KEGG or MetaCyc, so a group may be only a fragment of its pathway.

1. Menaquinone:FAD oxidoreductase
   Flavin adenine dinucleotide reduced + Menaquinone 8 -> Flavin adenine dinucleotide oxidized + Menaquinol 8  (cytosol)
   Genes: fig_6666666_879901_peg_435 or (fig_6666666_879901_peg_435 and fig_6666666_879901_peg_436)

2. Quinon:iron(III) oxidoreductase
   2 Fe3+ [extracellular space] + Ubiquinol [cytosol] -> 2 Fe2+ [extracellular space] + 2 H+ [extracellular space] + Ubiquinone [cytosol]

3. NAD:FAD oxidoreductase
   Flavin adenine dinucleotide reduced + 2 Nicotinamide adenine dinucleotide + Ferredoxin (reduced form 4:2) <-> Flavin adenine dinucleotide oxidized + 2 Nicotinamide adenine dinucleotide - reduced + Ferredoxin (oxidized form 4:2)  (cytosol)
   Genes: fig_6666666_879901_peg_436